Pyrimidine synthesis in Acinetobacter baumannii OIFC137
Subsystem of AGORA2 Acinetobacter baumannii OIFC137, a genome-scale metabolic model of Acinetobacter baumannii OIFC137, version 2.01. It holds 9 reactions and 17 genes.

- 2 ATP + L-glutamine + H2O + Bicarbonate → 2 ADP + Carbamoyl phosphate + L-glutamate + 2 H+ + phosphate in the cytosol. Carbamoyl-Phosphate Synthase (Glutamine-Hydrolysing) (EC 6.3.5.5), encoded by 903889.3.1843_4.peg or 903889.3.1844_1.peg.
- L-aspartate + Carbamoyl phosphate → N-Carbamoyl-L-aspartate + H+ + phosphate in the cytosol. aspartate carbamoyltransferase (EC 2.1.3.2), encoded by 903889.3.144_5.peg.
- (S)-dihydroorotate + H2O ⇌ N-Carbamoyl-L-aspartate + H+ in the cytosol. Dihydroorotase (EC 3.5.2.3), encoded by 903889.3.145_6.peg or 903889.3.48_6.peg.
- ATP + L-glutamine + H2O + UTP → ADP + CTP + L-glutamate + 2 H+ + phosphate in the cytosol. CTP Synthase (Glutamine) (EC 6.3.4.2), encoded by 903889.3.1001_19.peg.
- (S)-dihydroorotate + Ubiquinone-8 → Orotate + Ubiquinol-8 in the cytosol. dihydoorotic acid dehydrogenase (quinone8) (EC 1.3.5.2), encoded by 903889.3.1348_7.peg.
- Orotate + 5-Phospho-alpha-D-ribose 1-diphosphate → Orotidine 5-phosphate + Diphosphate in the cytosol. Orotidine-5-phosphate pyrophosphate phosphoribosyltransferase (EC 2.4.2.10), encoded by 903889.3.2559_13.peg.
- H+ + Orotidine 5-phosphate → CO2 + UMP in the cytosol. Orotidine-5-Phosphate Decarboxylase (EC 4.1.1.23), encoded by 903889.3.632_14.peg.
- (S)-dihydroorotate + Menaquinone 8 → Menaquinol 8 + Orotate in the cytosol. dihydroorotic acid (menaquinone-8) (EC 1.3.5.2), encoded by 903889.3.1348_7.peg.
- alpha-D-Ribose 5-phosphate + uracil ⇌ H2O + Pseudouridine 5-phosphate in the cytosol. yUMP synthetase (EC 4.2.1.70), encoded by (ACIN3137_RS16375 and (ACIN3137_RS12820 or ACIN3137_RS20145)) or (unknown gene and (ACIN3137_RS18500 or ACIN3137_RS12745) and ACIN3137_RS21875 and ACIN3137_RS22015 and unknown gene and ACIN3137_RS20035).